Path2Models BMID000000142358: genome-scale metabolic model of Desulfocapsa sulfexigens (strain DSM 10523 / SB164P1)
Generated automatically from KEGG and MetaCyc with the SuBliMinaL Toolbox for the Path2Models project (PMID 24180668). The file also holds 868 placeholder transport steps without genes, one for each metabolite, which are not listed.

The model has 814 reactions, 1678 metabolites and 539 genes. Metabolites by compartment: intracellular 823, extracellular 822, biomass 33.
The model assigns no subsystems; reactions are grouped by the KEGG pathway of their KEGG reaction, so a group may be only a fragment of its pathway. Arrows are two-way because the pipeline did not curate directions.

Subsystems (reactions, genes):
- Purine metabolism: 74, 55
- Fatty acid biosynthesis: 43, 17
- Porphyrin and chlorophyll metabolism: 41, 28
- Pyrimidine metabolism: 37, 40
- Glycolysis / Gluconeogenesis: 34, 35
- Amino sugar and nucleotide sugar metabolism: 33, 28
- Arginine and proline metabolism: 32, 25
- Carbon fixation pathways in prokaryotes: 30, 56
- Pyruvate metabolism: 29, 33
- Phenylalanine, tyrosine and tryptophan biosynthesis: 29, 22
- Methane metabolism: 28, 45
- Alanine, aspartate and glutamate metabolism: 28, 29
- Aminoacyl-tRNA biosynthesis: 25, 29
- Citrate cycle (TCA cycle): 24, 23
- Cysteine and methionine metabolism: 24, 16
- Valine, leucine and isoleucine biosynthesis: 24, 13
- Glycine, serine and threonine metabolism: 23, 27
- One carbon pool by folate: 23, 14
- Reactions with no subsystem: 21, 39
- Glyoxylate and dicarboxylate metabolism: 21, 25
- Pantothenate and CoA biosynthesis: 20, 18
- Pentose phosphate pathway: 19, 20
- Folate biosynthesis: 19, 10
- Glycerophospholipid metabolism: 18, 20
- Carbon fixation in photosynthetic organisms: 17, 17
- Starch and sucrose metabolism: 17, 19
- Biotin metabolism: 17, 18
- Lipopolysaccharide biosynthesis: 16, 15
- Terpenoid backbone biosynthesis: 16, 10
- Nicotinate and nicotinamide metabolism: 15, 12
- Nitrogen metabolism: 14, 18
- Glutathione metabolism: 13, 10
- Lysine biosynthesis: 13, 13
- Peptidoglycan biosynthesis: 13, 11
- Ubiquinone and other terpenoid-quinone biosynthesis: 11, 7
- Galactose metabolism: 10, 5
- Propanoate metabolism: 10, 11
- Valine, leucine and isoleucine degradation: 10, 9
- Chlorocyclohexane and chlorobenzene degradation: 10, 2
- Vitamin B6 metabolism: 10, 7
- Histidine metabolism: 9, 9
- Thiamine metabolism: 9, 8
- Riboflavin metabolism: 9, 5
- Biosynthesis of unsaturated fatty acids: 8, 14
- Sulfur metabolism: 8, 6
- Butanoate metabolism: 8, 12
- Phenylalanine metabolism: 8, 9
- Selenocompound metabolism: 8, 9
- Fructose and mannose metabolism: 7, 8
- Taurine and hypotaurine metabolism: 7, 11
- Tyrosine metabolism: 6, 5
- D-Glutamine and D-glutamate metabolism: 6, 10
- C5-Branched dibasic acid metabolism: 6, 9
- Streptomycin biosynthesis: 6, 7
- Chloroalkane and chloroalkene degradation: 6, 5
- Cyanoamino acid metabolism: 5, 6
- Inositol phosphate metabolism: 4, 3
- beta-Alanine metabolism: 4, 5
- Phosphonate and phosphinate metabolism: 4, 7
- Polyketide sugar unit biosynthesis: 4, 5
- Glycerolipid metabolism: 4, 5
- Pentose and glucuronate interconversions: 3, 3
- Ascorbate and aldarate metabolism: 3, 2
- Glucosinolate biosynthesis: 3, 2
- Toluene degradation: 3, 2
- Phenylpropanoid biosynthesis: 3, 1
- Fatty acid degradation: 2, 3
- Isoquinoline alkaloid biosynthesis: 2, 3
- Tropane, piperidine and pyridine alkaloid biosynthesis: 2, 3
- Benzoate degradation: 2, 3
- Dioxin degradation: 2, 3
- Xylene degradation: 2, 3
- Fluorobenzoate degradation: 2, 1
- D-Alanine metabolism: 2, 4
- Naphthalene degradation: 2, 1
- Nitrotoluene degradation: 2, 6
- Novobiocin biosynthesis: 1, 3
- Benzoxazinoid biosynthesis: 1, 1
- Butirosin and neomycin biosynthesis: 1, 1
- Biosynthesis of vancomycin group antibiotics: 1, 2
- Tetracycline biosynthesis: 1, 1
- Aflatoxin biosynthesis: 1, 1
- Fatty acid elongation: 1, 4
- Arachidonic acid metabolism: 1, 1
- Zeatin biosynthesis: 1, 1
- N-Glycan biosynthesis: 1, 1
- Biosynthesis of ansamycins: 1, 1

Biomass reaction BIOMASS_REACTION: glycine + L-tyrosine zwitterion + L-aspartate(1-) + L-lysinium(1+) + L-threonine zwitterion + L-isoleucine zwitterion + L-leucine zwitterion + L-valine zwitterion + L-argininium(1+) + L-asparagine zwitterion + glutamate(1-) + L-glutamine zwitterion + L-proline + L-histidine zwitterion + L-alanine zwitterion + L-serine + L-cysteine zwitterion + L-methionine zwitterion + L-phenylalanine + L-tryptophan zwitterion + AMP + GMP(3-) + CMP + UMP(2-) + dAMP + dGMP(2-) + dCMP(2-) + dTMP + glycogen + ATP => ADP + phosphate + biomass